m-cresol degradation in an organism or community that the file does not name
Subsystem of MGYG000308428.gff (ParkinsonLab/ChickenGIT_modeling), a genome-scale metabolic model of an organism or community that the file does not name. It holds 5 reactions and 2 genes.

1. Phenylethylalcohol:NAD+ oxidoreductase, EC 1.1.1.1
   NAD + 2-phenylethanol <=> H+ + NADH + alpha-Tolualdehyde  (cytosol)
   Genes: MGYG000308428_51_13287_14435
   KEGG R02611; MetaNetX MNXR95722

2. 4-Hydroxyphenylethanol:NAD+ oxidoreductase, EC 1.1.1.1
   NAD + Tyrosol <=> H+ + NADH + 4-Hydroxyphenylacetaldehyde  (cytosol)
   Genes: MGYG000308428_51_13287_14435
   KEGG R04304; MetaNetX MNXR108795

3. p-Methylbenzaldehyde:NADP+ oxidoreductase, EC 1.2.1.28
   H2O + NADP + p-Tolualdehyde <=> 2 H+ + NADPH + Toluate  (cytosol)
   Genes: MGYG000308428_58_14042_15469
   KEGG R05289; MetaNetX MNXR109459

4. rxn03934, EC 1.2.1.28
   H2O + NADP + o-Tolualdehyde <=> 2 H+ + NADPH + o-Toluate  (cytosol)
   Genes: MGYG000308428_58_14042_15469
   KEGG R05663; MetaNetX MNXR109745

5. rxn03935, EC 1.2.1.28
   H2O + NADP + m-Tolualdehyde <=> 2 H+ + NADPH + m-toluate  (cytosol)
   Genes: MGYG000308428_58_14042_15469
   KEGG R05664; MetaNetX MNXR109746